One subsystem of L_lactis_3A (DriesClose/Validation-PaRMMoSaHN), a genome-scale metabolic model of an organism or community that the file does not name: 3 reactions.

- 2 GSH + Insulin <=> Oxidized glutathione + Insulin dithiol in the cytosol. Glutathione:protein-disulfide oxidoreductase (EC 1.8.4.2), no gene assigned.
- Oxidized glutathione + Protein dithiol <=> 2 GSH + Protein disulfide in the cytosol. Glutathione:protein-disulfide oxidoreductase (EC 1.8.4.2), no gene assigned.
- 2 GSH + glutaredoxin (oxidized) <=> Oxidized glutathione + glutaredoxin (reduced) in the cytosol. glutaredoxin reductase (EC 1.8.4.2), no gene assigned.

Subsystem: glutathione-glutaredoxin redox reactions